A KEGG organism pathway
Organism: Cupriavidus sp. KK10 (Prokaryotes > Bacteria > Betaproteobacteria > Cupriavidus)
Genes are placed on KEGG's reference pathway by orthology. The organism may not use every step.

Reaction sequence 1
Step 1: Nitrate => Nitrite. Nitrite + Acceptor + H2O <=> Nitrate + Reduced acceptor (R00798, EC 1.7.99.-). Catalysed by nitrate reductase / nitrite oxidoreductase, alpha subunit: KB879_16555; nitrate reductase / nitrite oxidoreductase, beta subunit: narH (KB879_16560); assimilatory nitrate reductase catalytic subunit: KB879_08600; nitrate reductase gamma subunit: narI (KB879_16570); nitrate reductase (cytochrome): napA (KB879_08880); nitrate reductase (cytochrome), electron transfer subunit: KB879_08875. Alternatively: Nitrate + Hydroquinone <=> Nitrite + Quinone + H2O (R09497, EC 1.7.5.1). Catalysed by nitrate reductase / nitrite oxidoreductase, alpha subunit: KB879_16555; nitrate reductase / nitrite oxidoreductase, beta subunit: narH; nitrate reductase gamma subunit: narI. Alternatively: 2 Ferrocytochrome + Nitrate <=> 2 Ferricytochrome + Nitrite + H2O (R03071, EC 1.9.6.1). Catalysed by nitrate reductase (cytochrome): napA.
Step 2: Nitrite => Ammonia. Ammonia + 3 NAD+ + 2 H2O <=> Nitrite + 3 NADH + 3 H+ (R00787, EC 1.7.1.15, 1.7.1.4). Catalysed by nitrite reductase (NADH) large subunit: nirB (KB879_08615); nitrite reductase (NADH) small subunit: nirD (KB879_08610); nitrite reductase [NAD(P)H] large subunit: KB879_08605.

Reaction sequence 2 (genes listed for only part of it)
Step 1: Nitrate <=> Nitrite. Reaction R00798 (KB879_16555, narH, KB879_08600, narI, napA, KB879_08875), as in step 1 of reaction sequence 1.
- Alternative to step 1: Nitrate => Nitrite. Reaction R03071 (napA), as in step 1 of reaction sequence 1.
Step 2: Nitrite => Nitric oxide. Nitric oxide + H2O + Ferricytochrome c <=> Nitrite + Ferrocytochrome c + H+ (R00783, EC 1.7.2.1). Catalysed by nitrite reductase (NO-forming) / hydroxylamine reductase: KB879_16615. Alternatively: Nitric oxide + H2O + Oxidized azurin <=> Nitrite + Reduced azurin + H+ (R00785, EC 1.7.2.1). Catalysed by nitrite reductase (NO-forming) / hydroxylamine reductase: KB879_16615.
Step 3: Nitric oxide => Nitrous oxide. 2 Nitric oxide + 2 Ferrocytochrome c + 2 H+ <=> Nitrous oxide + 2 Ferricytochrome c + H2O (R00294, EC 1.7.2.5). Catalysed by nitric oxide reductase subunit B: KB879_16815.
Step 4: Nitrous oxide => Nitrogen. Reaction R02804. No gene is listed for this step.

Further reactions
- Nitrite => Ammonia. Ammonia + 3 NADP+ + 2 H2O <=> Nitrite + 3 NADPH + 3 H+ (R00789, EC 1.7.1.4). Catalysed by nitrite reductase [NAD(P)H] large subunit: KB879_08605.
- Ammonia => L-Glutamine. ATP + L-Glutamate + Ammonia <=> ADP + Orthophosphate + L-Glutamine (R00253, EC 6.3.1.2). Catalysed by glutamine synthetase: glnA (KB879_20530).
- L-Glutamate <=> Ammonia. L-Glutamate + NAD+ + H2O <=> 2-Oxoglutarate + Ammonia + NADH + H+ (R00243, EC 1.4.1.2, 1.4.1.3). Catalysed by glutamate dehydrogenase (NAD(P)+): KB879_02730; glutamate dehydrogenase: KB879_06990.
- L-Glutamate <=> Ammonia. L-Glutamate + NADP+ + H2O <=> 2-Oxoglutarate + Ammonia + NADPH + H+ (R00248, EC 1.4.1.13, 1.4.1.3, 1.4.1.4). Catalysed by glutamate dehydrogenase (NAD(P)+): KB879_02730; glutamate dehydrogenase (NADP+): gdhA (KB879_14770); glutamate synthase (NADPH) large chain: KB879_29470; glutamate synthase (NADPH) small chain: KB879_29465.
- L-Glutamine => L-Glutamate. 2 L-Glutamate + NADP+ <=> L-Glutamine + 2-Oxoglutarate + NADPH + H+ (R00114, EC 1.4.1.13). Catalysed by glutamate synthase (NADPH) large chain: KB879_29470; glutamate synthase (NADPH) small chain: KB879_29465.
- CO2 => HCO3-. HCO3- + H+ <=> CO2 + H2O (R10092, EC 4.2.1.1). Catalysed by carbonic anhydrase: can (KB879_00730), KB879_16580, KB879_33360; carbonic anhydrase: KB879_17140.
- HCO3- + Cyanate => Carbamate. Cyanate + H+ + HCO3- <=> CO2 + Carbamate (R03546, EC 4.2.1.104). Catalysed by cyanate lyase: cynS (KB879_17975).
- Hydroxylamine => Ammonia. Ammonia + NAD+ + H2O <=> Hydroxylamine + NADH + H+ (R00143, EC 1.7.99.1). Catalysed by nitrite reductase (NO-forming) / hydroxylamine reductase: KB879_16615.
- 2-Nitropropane => Nitrite. Ethylnitronate + Oxygen + Reduced FMN <=> Acetaldehyde + Nitrite + FMN + H2O (R00025, EC 1.13.12.16). Catalysed by nitronate monooxygenase: KB879_18850, KB879_01530, KB879_09305, KB879_13705, KB879_16855.
- Formamide => Ammonia + Formate. Formamide + H2O <=> Formate + Ammonia (R00524, EC 3.5.1.49). Catalysed by formamidase: KB879_32755, KB879_33165.
- Nitrile => Ammonia. Nitrile + 2 H2O <=> Carboxylate + Ammonia (R00540, EC 3.5.5.1). Catalysed by nitrilase: KB879_22035, KB879_15790, KB879_33405.

Other genes on the map
- KB879_08620: MFS transporter [K02575]
- KB879_16545: NarK/NasA family nitrate transporter [K02575]
- KB879_16550: NarK family nitrate/nitrite MFS transporter [K02575]
- KB879_02170: ABC transporter substrate-binding protein [K15576]
- ntrB (KB879_02165): nitrate ABC transporter permease [K15577]
- KB879_02160: ABC transporter ATP-binding protein [K15578; EC 7.3.2.4]

This pathway is Nitrogen metabolism - Cupriavidus sp. KK10.
KEGG pathway cuk00910
Class: Metabolism > Energy metabolism

Modules complete in this genome
- Dissimilatory nitrate reduction, nitrate => ammonia (M00530)
